Transport, periplasmatic in Escherichia coli KTE111 (part 3 of 6)
Subsystem of AGORA2 Escherichia coli KTE111, a genome-scale metabolic model of Escherichia coli KTE111, version 2.01. It holds 1153 reactions.

- Cu2+ [extracellular space] ⇌ Cu2+ [periplasm]. Cu2+ diffusion extracellular to periplasm, no gene assigned.
- ATP [cytosol] + Cu2+ [periplasm] + Water [cytosol] → ADP [cytosol] + Cu2+ [cytosol] + proton [cytosol] + hydrogenphosphate [cytosol]. Copper transport via ABC system, periplasmatic, no gene assigned.
- ATP [cytosol] + Cu2+ [cytosol] + Water [cytosol] → ADP [cytosol] + Cu2+ [periplasm] + proton [cytosol] + hydrogenphosphate [cytosol]. Copper export via ATPase, periplasmatic, no gene assigned.
- cerivastatin-M1-glucuronide [extracellular space] ⇌ cerivastatin-M1-glucuronide [periplasm]. cerivastatin-M1-glucuronide diffusion extracellular to periplasm, no gene assigned.
- cerivastatin-M1-glucuronide [periplasm] + proton [periplasm] → cerivastatin-M1-glucuronide [cytosol] + proton [cytosol]. Glucuronate transport in via proton symport cerivastatin-M1-glucuronide, periplasmatic, no gene assigned.
- cerivastatin-M23-glucuronide [extracellular space] ⇌ cerivastatin-M23-glucuronide [periplasm]. cerivastatin-M23-glucuronide diffusion extracellular to periplasm, no gene assigned.
- cerivastatin-M23-glucuronide [periplasm] + proton [periplasm] → cerivastatin-M23-glucuronide [cytosol] + proton [cytosol]. Glucuronate transport in via proton symport cerivastatin-M23-glucuronide, periplasmatic, no gene assigned.
- Cyanate [extracellular space] ⇌ Cyanate [periplasm]. Cyanate diffusion extracellular to periplasm, no gene assigned.
- Cyanate [periplasm] + proton [periplasm] → Cyanate [cytosol] + proton [cytosol]. Cyanate transport via proton symport, periplasmatic, no gene assigned.
- Cytidine [extracellular space] ⇌ Cytidine [periplasm]. Cytidine diffusion extracellular to periplasm, no gene assigned.
- Cytidine [periplasm] + proton [periplasm] → Cytidine [cytosol] + proton [cytosol]. cytidine transport in via proton symport, periplasmatic, no gene assigned.
- Cytidine [periplasm] + Sodium [periplasm] → Cytidine [cytosol] + Sodium [cytosol]. Cytidine Transport in via Sodium Symport, periplasmatic, no gene assigned.
- Clonazepam [extracellular space] ⇌ Clonazepam [periplasm]. Clonazepam diffusion extracellular to periplasm, no gene assigned.
- Deaminated Amiodarone Glucuronide (M14) [extracellular space] ⇌ Deaminated Amiodarone Glucuronide (M14) [periplasm]. Deaminated Amiodarone Glucuronide (M14) diffusion extracellular to periplasm, no gene assigned.
- Deaminated Amiodarone Glucuronide (M14) [periplasm] + proton [periplasm] → Deaminated Amiodarone Glucuronide (M14) [cytosol] + proton [cytosol]. Glucuronate transport in via proton symport Deaminated Amiodarone Glucuronide (M14), periplasmatic, no gene assigned.
- Deaminated Amiodarone (M5) [cytosol] → Deaminated Amiodarone (M5) [periplasm]. beta-glucuronidase reaction product export Deaminated Amiodarone (M5), periplasmatic, no gene assigned.
- Deaminated Amiodarone (M5) [extracellular space] ⇌ Deaminated Amiodarone (M5) [periplasm]. Deaminated Amiodarone (M5) diffusion extracellular to periplasm, no gene assigned.
- 2-deoxyadenosine [extracellular space] ⇌ 2-deoxyadenosine [periplasm]. 2-deoxyadenosine diffusion extracellular to periplasm, no gene assigned.
- 2-deoxyadenosine [periplasm] + proton [periplasm] ⇌ 2-deoxyadenosine [cytosol] + proton [cytosol]. deoxyadenosine transport in via proton symport reversible, periplasmatic, no gene assigned.
- Diclofenac Acyl Glucuronide [extracellular space] ⇌ Diclofenac Acyl Glucuronide [periplasm]. Diclofenac Acyl Glucuronide diffusion extracellular to periplasm, no gene assigned.
- Diclofenac Acyl Glucuronide [periplasm] + proton [periplasm] → Diclofenac Acyl Glucuronide [cytosol] + proton [cytosol]. Glucuronate transport in via proton symport Diclofenac Acyl Glucuronide, periplasmatic, no gene assigned.
- Diclofenac [cytosol] → Diclofenac [periplasm]. beta-glucuronidase reaction product export Diclofenac, periplasmatic, no gene assigned.
- Diclofenac [extracellular space] ⇌ Diclofenac [periplasm]. Diclofenac diffusion extracellular to periplasm, no gene assigned.
- deoxycholic acid [extracellular space] ⇌ deoxycholic acid [periplasm]. deoxycholic acid diffusion extracellular to periplasm, no gene assigned.
- Deoxycytidine [extracellular space] ⇌ Deoxycytidine [periplasm]. Deoxycytidine diffusion extracellular to periplasm, no gene assigned.
- Deoxycytidine [periplasm] + proton [periplasm] ⇌ Deoxycytidine [cytosol] + proton [cytosol]. deoxycytidine transport in via proton symport reversible, periplasmatic, no gene assigned.
- laurate [extracellular space] ⇌ laurate [periplasm]. laurate diffusion extracellular to periplasm, no gene assigned.
- laurate [periplasm] ⇌ laurate [cytosol]. Fatty acid (dodecanoate) transport via facilitated irreversible diffusion, periplasmatic, no gene assigned.
- Di-N-Desethylamiodarone Glucuronide Conjugate (DDEA_Glc) [extracellular space] ⇌ Di-N-Desethylamiodarone Glucuronide Conjugate (DDEA_Glc) [periplasm]. Di-N-Desethylamiodarone Glucuronide Conjugate (DDEA_Glc)  diffusion extracellular to periplasm, no gene assigned.
- Di-N-Desethylamiodarone Glucuronide Conjugate (DDEA_Glc) [periplasm] + proton [periplasm] → Di-N-Desethylamiodarone Glucuronide Conjugate (DDEA_Glc) [cytosol] + proton [cytosol]. Glucuronate transport in via proton symport Di-N-Desethylamiodarone Glucuronide Conjugate (DDEA_Glc), periplasmatic, no gene assigned.
- Di-N-Desethylamiodarone (DDEA) [cytosol] → Di-N-Desethylamiodarone (DDEA) [periplasm]. beta-glucuronidase reaction product export Di-N-Desethylamiodarone (DDEA), periplasmatic, no gene assigned.
- Di-N-Desethylamiodarone (DDEA) [extracellular space] ⇌ Di-N-Desethylamiodarone (DDEA) [periplasm]. Di-N-Desethylamiodarone (DDEA)  diffusion extracellular to periplasm, no gene assigned.
- Desmethylastemozole Glucuronide [extracellular space] ⇌ Desmethylastemozole Glucuronide [periplasm]. Desmethylastemozole Glucuronide diffusion extracellular to periplasm, no gene assigned.
- Desmethylastemozole Glucuronide [periplasm] + proton [periplasm] → Desmethylastemozole Glucuronide [cytosol] + proton [cytosol]. Glucuronate transport in via proton symport Desmethylastemozole Glucuronide, periplasmatic, no gene assigned.
- Desmethylastemizole [cytosol] → Desmethylastemizole [periplasm]. beta-glucuronidase reaction product export Desmethylastemizole, periplasmatic, no gene assigned.
- Desmethylastemizole [extracellular space] ⇌ Desmethylastemizole [periplasm]. Desmethylastemizole diffusion extracellular to periplasm, no gene assigned.
- Gemcitabine [extracellular space] ⇌ Gemcitabine [periplasm]. Gemcitabine diffusion extracellular to periplasm, no gene assigned.
- Gemcitabine + Water + proton → 2,2-Difluorodeoxyuridine + Ammonium in the periplasm. Cytidine Deaminase (Gemcitabine), periplasmatic, no gene assigned.
- 2,2-Difluorodeoxyuridine [extracellular space] ⇌ 2,2-Difluorodeoxyuridine [periplasm]. 2,2-Difluorodeoxyuridine diffusion extracellular to periplasm, no gene assigned.
- glycochenodeoxycholate [extracellular space] ⇌ glycochenodeoxycholate [periplasm]. glycochenodeoxycholate diffusion extracellular to periplasm, no gene assigned.
- Deoxyguanosine [extracellular space] ⇌ Deoxyguanosine [periplasm]. Deoxyguanosine diffusion extracellular to periplasm, no gene assigned.
- Deoxyguanosine [periplasm] + proton [periplasm] → Deoxyguanosine [cytosol] + proton [cytosol]. deoxyguanosine transport in via proton symport, periplasmatic, no gene assigned.
- 2,3-dihydroxicinnamic acid [extracellular space] ⇌ 2,3-dihydroxicinnamic acid [periplasm]. 2,3-dihydroxicinnamic acid diffusion extracellular to periplasm, no gene assigned.
- 2,3-dihydroxicinnamic acid [periplasm] + proton [periplasm] ⇌ 2,3-dihydroxicinnamic acid [cytosol] + proton [cytosol]. 2,3-dihydroxicinnamic acid transport in via proton symport reversible, periplasmatic, no gene assigned.
- 3-(2,3-Dihydroxyphenyl)propanoate [extracellular space] ⇌ 3-(2,3-Dihydroxyphenyl)propanoate [periplasm]. 3-(2,3-Dihydroxyphenyl)propanoate diffusion extracellular to periplasm, no gene assigned.
- 3-(2,3-Dihydroxyphenyl)propanoate [periplasm] + proton [periplasm] ⇌ 3-(2,3-Dihydroxyphenyl)propanoate [cytosol] + proton [cytosol]. 3-(2,3-Dihydroxyphenyl)propanoate transport in via proton symport reversible, periplasmatic, no gene assigned.
- Digoxin 16-Glucuronide [extracellular space] ⇌ Digoxin 16-Glucuronide [periplasm]. Digoxin 16-Glucuronide diffusion extracellular to periplasm, no gene assigned.
- Digoxin 16-Glucuronide [periplasm] + proton [periplasm] → Digoxin 16-Glucuronide [cytosol] + proton [cytosol]. Glucuronate transport in via proton symport Digoxin 16-Glucuronide, periplasmatic, no gene assigned.
- Digoxin [cytosol] → Digoxin [periplasm]. beta-glucuronidase reaction product export Digoxin, periplasmatic, no gene assigned.
- Digoxin [extracellular space] ⇌ Digoxin [periplasm]. Digoxin diffusion extracellular to periplasm, no gene assigned.
- Deoxyinosine [extracellular space] ⇌ Deoxyinosine [periplasm]. Deoxyinosine diffusion extracellular to periplasm, no gene assigned.
- Deoxyinosine [periplasm] + proton [periplasm] → Deoxyinosine [cytosol] + proton [cytosol]. deoxyinosine transport in via proton symport, periplasmatic, no gene assigned.
- Deleobuvir Glucuronide [extracellular space] ⇌ Deleobuvir Glucuronide [periplasm]. Deleobuvir Glucuronide diffusion extracellular to periplasm, no gene assigned.
- Deleobuvir Glucuronide [periplasm] + proton [periplasm] → Deleobuvir Glucuronide [cytosol] + proton [cytosol]. Glucuronate transport in via proton symport Deleobuvir Glucuronide, periplasmatic, no gene assigned.
- Deleobuvir [cytosol] → Deleobuvir [periplasm]. beta-glucuronidase reaction product export Deleobuvir, periplasmatic, no gene assigned.
- Deleobuvir [extracellular space] ⇌ Deleobuvir [periplasm]. Deleobuvir diffusion extracellular to periplasm, no gene assigned.
- Dimethylamine [extracellular space] ⇌ Dimethylamine [periplasm]. Dimethylamine diffusion extracellular to periplasm, no gene assigned.
- Dimethylamine [periplasm] + proton [periplasm] ⇌ Dimethylamine [cytosol] + proton [cytosol]. Dimethylamine transport via proton symport, reversible, periplasmatic, no gene assigned.
- Dimethyl sulfoxide [extracellular space] ⇌ Dimethyl sulfoxide [periplasm]. Dimethyl sulfoxide diffusion extracellular to periplasm, no gene assigned.
- Dimethyl sulfide [extracellular space] ⇌ Dimethyl sulfide [periplasm]. Dimethyl sulfide diffusion extracellular to periplasm, no gene assigned.
- 5-O-Desmethyl Donepezil [cytosol] → 5-O-Desmethyl Donepezil [periplasm]. beta-glucuronidase reaction product export 5-O-Desmethyl Donepezil, periplasmatic, no gene assigned.
- 5-O-Desmethyl Donepezil [extracellular space] ⇌ 5-O-Desmethyl Donepezil [periplasm]. 5-O-Desmethyl Donepezil diffusion extracellular to periplasm, no gene assigned.
- 6-O-Desmethyldonepezil [cytosol] → 6-O-Desmethyldonepezil [periplasm]. beta-glucuronidase reaction product export 6-O-Desmethyldonepezil, periplasmatic, no gene assigned.
- 6-O-Desmethyldonepezil [extracellular space] ⇌ 6-O-Desmethyldonepezil [periplasm]. 6-O-Desmethyldonepezil diffusion extracellular to periplasm, no gene assigned.
- Donepezil Metabolite M11 [extracellular space] ⇌ Donepezil Metabolite M11 [periplasm]. Donepezil Metabolite M11 diffusion extracellular to periplasm, no gene assigned.
- Donepezil Metabolite M11 [periplasm] + proton [periplasm] → Donepezil Metabolite M11 [cytosol] + proton [cytosol]. Glucuronate transport in via proton symport Donepezil Metabolite M11, periplasmatic, no gene assigned.
- Donepezil Metabolite M12 [extracellular space] ⇌ Donepezil Metabolite M12 [periplasm]. Donepezil Metabolite M12 diffusion extracellular to periplasm, no gene assigned.
- Donepezil Metabolite M12 [periplasm] + proton [periplasm] → Donepezil Metabolite M12 [cytosol] + proton [cytosol]. Glucuronate transport in via proton symport Donepezil Metabolite M12, periplasmatic, no gene assigned.
- Donepezil Metabolite M13 [extracellular space] ⇌ Donepezil Metabolite M13 [periplasm]. Donepezil Metabolite M13 diffusion extracellular to periplasm, no gene assigned.
- Donepezil Metabolite M13 [periplasm] + proton [periplasm] → Donepezil Metabolite M13 [cytosol] + proton [cytosol]. Glucuronate transport in via proton symport Donepezil Metabolite M13, periplasmatic, no gene assigned.
- Donepezil Metabolite M14 [extracellular space] ⇌ Donepezil Metabolite M14 [periplasm]. Donepezil Metabolite M14 diffusion extracellular to periplasm, no gene assigned.
- Donepezil Metabolite M14 [periplasm] + proton [periplasm] → Donepezil Metabolite M14 [cytosol] + proton [cytosol]. Glucuronate transport in via proton symport Donepezil Metabolite M14, periplasmatic, no gene assigned.
- Donepezil Metabolite M9 [cytosol] → Donepezil Metabolite M9 [periplasm]. beta-glucuronidase reaction product export Donepezil Metabolite M9, periplasmatic, no gene assigned.
- Donepezil Metabolite M9 [extracellular space] ⇌ Donepezil Metabolite M9 [periplasm]. Donepezil Metabolite M9 diffusion extracellular to periplasm, no gene assigned.
- Etravarine Dihydroxylated Glucuronide [extracellular space] ⇌ Etravarine Dihydroxylated Glucuronide [periplasm]. Etravarine Dihydroxylated Glucuronide diffusion extracellular to periplasm, no gene assigned.
- Etravarine Dihydroxylated Glucuronide [periplasm] + proton [periplasm] → Etravarine Dihydroxylated Glucuronide [cytosol] + proton [cytosol]. Glucuronate transport in via proton symport Etravarine Dihydroxylated Glucuronide, periplasmatic, no gene assigned.
- Etravarine Dihydroxylated (M4, M5, M6) [cytosol] → Etravarine Dihydroxylated (M4, M5, M6) [periplasm]. beta-glucuronidase reaction product export Etravarine Dihydroxylated (M4  M5  M6), periplasmatic, no gene assigned.
- Etravarine Dihydroxylated (M4, M5, M6) [extracellular space] ⇌ Etravarine Dihydroxylated (M4, M5, M6) [periplasm]. Etravarine Dihydroxylated (M4, M5, M6) diffusion extracellular to periplasm, no gene assigned.
- Dihydroxyvoriconazole Glucuronide [extracellular space] ⇌ Dihydroxyvoriconazole Glucuronide [periplasm]. Dihydroxyvoriconazole Glucuronide diffusion extracellular to periplasm, no gene assigned.
- Dihydroxyvoriconazole Glucuronide [periplasm] + proton [periplasm] → Dihydroxyvoriconazole Glucuronide [cytosol] + proton [cytosol]. Glucuronate transport in via proton symport Dihydroxyvoriconazole Glucuronide, periplasmatic, no gene assigned.
- Dihydroxyvoriconazole [cytosol] → Dihydroxyvoriconazole [periplasm]. beta-glucuronidase reaction product export Dihydroxyvoriconazole, periplasmatic, no gene assigned.
- Dihydroxyvoriconazole [extracellular space] ⇌ Dihydroxyvoriconazole [periplasm]. Dihydroxyvoriconazole diffusion extracellular to periplasm, no gene assigned.
- 2-deoxy-D-ribose [extracellular space] ⇌ 2-deoxy-D-ribose [periplasm]. 2-deoxy-D-ribose diffusion extracellular to periplasm, no gene assigned.
- ATP [cytosol] + 2-deoxy-D-ribose [periplasm] + Water [cytosol] → ADP [cytosol] + 2-deoxy-D-ribose [cytosol] + proton [cytosol] + hydrogenphosphate [cytosol]. Deoxyribose transport via ABC system, periplasmatic, no gene assigned.
- Deoxyuridine [extracellular space] ⇌ Deoxyuridine [periplasm]. Deoxyuridine diffusion extracellular to periplasm, no gene assigned.
- Deoxyuridine [periplasm] + proton [periplasm] → Deoxyuridine [cytosol] + proton [cytosol]. deoxyuridine transport in via proton symport, periplasmatic, no gene assigned.
- Dextrorphan O-Glucuronide [extracellular space] ⇌ Dextrorphan O-Glucuronide [periplasm]. Dextrorphan O-Glucuronide diffusion extracellular to periplasm, no gene assigned.
- Dextrorphan O-Glucuronide [periplasm] + proton [periplasm] → Dextrorphan O-Glucuronide [cytosol] + proton [cytosol]. Glucuronate transport in via proton symport Dextrorphan O-Glucuronide, periplasmatic, no gene assigned.
- Dextrorphan [cytosol] → Dextrorphan [periplasm]. beta-glucuronidase reaction product export Dextrorphan, periplasmatic, no gene assigned.
- Dextrorphan [extracellular space] ⇌ Dextrorphan [periplasm]. Dextrorphan diffusion extracellular to periplasm, no gene assigned.
- Efavirenz Glucuronide [extracellular space] ⇌ Efavirenz Glucuronide [periplasm]. Efavirenz Glucuronide diffusion extracellular to periplasm, no gene assigned.
- Efavirenz Glucuronide [periplasm] + proton [periplasm] → Efavirenz Glucuronide [cytosol] + proton [cytosol]. Glucuronate transport in via proton symport Efavirenz Glucuronide, periplasmatic, no gene assigned.
- Efavirenz [cytosol] → Efavirenz [periplasm]. beta-glucuronidase reaction product export Efavirenz, periplasmatic, no gene assigned.
- Efavirenz [extracellular space] ⇌ Efavirenz [periplasm]. Efavirenz diffusion extracellular to periplasm, no gene assigned.
- Eltrombopag Glucuronide (M2) [extracellular space] ⇌ Eltrombopag Glucuronide (M2) [periplasm]. Eltrombopag Glucuronide (M2) diffusion extracellular to periplasm, no gene assigned.
- Eltrombopag Glucuronide (M2) [periplasm] + proton [periplasm] → Eltrombopag Glucuronide (M2) [cytosol] + proton [cytosol]. Glucuronate transport in via proton symport Eltrombopag Glucuronide (M2), periplasmatic, no gene assigned.
- Eltrombopag M3 (Glucuronide Conjugate) [extracellular space] ⇌ Eltrombopag M3 (Glucuronide Conjugate) [periplasm]. Eltrombopag M3 (Glucuronide Conjugate) diffusion extracellular to periplasm, no gene assigned.
- Eltrombopag M3 (Glucuronide Conjugate) [periplasm] + proton [periplasm] → Eltrombopag M3 (Glucuronide Conjugate) [cytosol] + proton [cytosol]. Glucuronate transport in via proton symport Eltrombopag M3 (Glucuronide Conjugate), periplasmatic, no gene assigned.
- Eltrombopag M4 (Glucuronide Conjugate) [extracellular space] ⇌ Eltrombopag M4 (Glucuronide Conjugate) [periplasm]. Eltrombopag M4 (Glucuronide Conjugate) diffusion extracellular to periplasm, no gene assigned.
- Eltrombopag M4 (Glucuronide Conjugate) [periplasm] + proton [periplasm] → Eltrombopag M4 (Glucuronide Conjugate) [cytosol] + proton [cytosol]. Glucuronate transport in via proton symport Eltrombopag M4 (Glucuronide Conjugate), periplasmatic, no gene assigned.
- Eltrombopag [cytosol] → Eltrombopag [periplasm]. beta-glucuronidase reaction product export Eltrombopag, periplasmatic, no gene assigned.
- Eltrombopag [extracellular space] ⇌ Eltrombopag [periplasm]. Eltrombopag diffusion extracellular to periplasm, no gene assigned.
- 17beta-estradiol 3-glucosiduronic acid [extracellular space] ⇌ 17beta-estradiol 3-glucosiduronic acid [periplasm]. 17beta-estradiol 3-glucosiduronic acid diffusion extracellular to periplasm, no gene assigned.
- 17beta-estradiol 3-glucosiduronic acid [periplasm] + proton [periplasm] → 17beta-estradiol 3-glucosiduronic acid [cytosol] + proton [cytosol]. Glucuronate transport in via proton symport estradiol-17-glucuronide, periplasmatic, no gene assigned.
- Estradiol c [cytosol] → Estradiol c [periplasm]. beta-glucuronidase reaction product export estradiol, periplasmatic, no gene assigned.
- Estradiol c [extracellular space] ⇌ Estradiol c [periplasm]. estradiol diffusion extracellular to periplasm, no gene assigned.
- 16-Glucuronide-estriol [extracellular space] ⇌ 16-Glucuronide-estriol [periplasm]. 16-Glucuronide-estriol diffusion extracellular to periplasm, no gene assigned.
- 16-Glucuronide-estriol [periplasm] + proton [periplasm] → 16-Glucuronide-estriol [cytosol] + proton [cytosol]. Glucuronate transport in via proton symport estriol-16-glucuronide, periplasmatic, no gene assigned.
- Estriol c [cytosol] → Estriol c [periplasm]. beta-glucuronidase reaction product export estriol, periplasmatic, no gene assigned.
- Estriol c [extracellular space] ⇌ Estriol c [periplasm]. estriol diffusion extracellular to periplasm, no gene assigned.
- estrone 3-glucosiduronic acid [extracellular space] ⇌ estrone 3-glucosiduronic acid [periplasm]. estrone 3-glucosiduronic acid diffusion extracellular to periplasm, no gene assigned.
- estrone 3-glucosiduronic acid [periplasm] + proton [periplasm] → estrone 3-glucosiduronic acid [cytosol] + proton [cytosol]. Glucuronate transport in via proton symport Estrone-3-glucuronide, periplasmatic, no gene assigned.
- Estrone cytosol [extracellular space] ⇌ Estrone cytosol [periplasm]. estrone diffusion extracellular to periplasm, no gene assigned.
- Estrone cytosol [cytosol] → Estrone cytosol [periplasm]. beta-glucuronidase reaction product export estrone, periplasmatic, no gene assigned.
- Ethanolamine [extracellular space] ⇌ Ethanolamine [periplasm]. etha[c] diffusion extracellular to periplasm, no gene assigned.
- Ethanolamine [periplasm] + proton [periplasm] → Ethanolamine [cytosol] + proton [cytosol]. Ethanolamine transport in via proton symport, periplasmatic, no gene assigned.
- ethanesulfonate [extracellular space] ⇌ ethanesulfonate [periplasm]. ethanesulfonate diffusion extracellular to periplasm, no gene assigned.
- ATP [cytosol] + ethanesulfonate [periplasm] + Water [cytosol] → ADP [cytosol] + ethanesulfonate [cytosol] + proton [cytosol] + hydrogenphosphate [cytosol]. ethanesulfonate transport via ABC system, periplasmatic, no gene assigned.
- Ethanol [extracellular space] ⇌ Ethanol [periplasm]. ethanol diffusion extracellular to periplasm, no gene assigned.
- Ethanol [periplasm] + proton [periplasm] ⇌ Ethanol [cytosol] + proton [cytosol]. ethanol reversible transport via proton symport, periplasmatic, no gene assigned.
- Ezetimibe Glucuronide [extracellular space] ⇌ Ezetimibe Glucuronide [periplasm]. Ezetimibe Glucuronide diffusion extracellular to periplasm, no gene assigned.
- Ezetimibe Glucuronide [periplasm] + proton [periplasm] → Ezetimibe Glucuronide [cytosol] + proton [cytosol]. Glucuronate transport in via proton symport Ezetimibe Glucuronide, periplasmatic, no gene assigned.
- Ezetimibe [cytosol] → Ezetimibe [periplasm]. beta-glucuronidase reaction product export Ezetimibe, periplasmatic, no gene assigned.
- Ezetimibe [extracellular space] ⇌ Ezetimibe [periplasm]. Ezetimibe diffusion extracellular to periplasm, no gene assigned.
- formaldehyde [extracellular space] ⇌ formaldehyde [periplasm]. formaldehyde diffusion extracellular to periplasm, no gene assigned.
- formaldehyde [periplasm] ⇌ formaldehyde [cytosol]. Free Diffusion, periplasmatic, no gene assigned.
- 5-Fluorocytosine [extracellular space] ⇌ 5-Fluorocytosine [periplasm]. 5-Fluorocytosine diffusion extracellular to periplasm, no gene assigned.
- 5-Fluorocytosine [periplasm] ⇌ 5-Fluorocytosine [cytosol]. 5-fluorocytosine transport via Faciliated Diffusion, periplasmatic, no gene assigned.
- Fe2+ [extracellular space] ⇌ Fe2+ [periplasm]. Fe2+ diffusion extracellular to periplasm, no gene assigned.
- ATP [cytosol] + Fe2+ [periplasm] + Water [cytosol] → ADP [cytosol] + Fe2+ [cytosol] + proton [cytosol] + hydrogenphosphate [cytosol]. iron (II) transport via ABC system, periplasmatic, no gene assigned.
- Fe3+ [extracellular space] ⇌ Fe3+ [periplasm]. Fe3+ diffusion extracellular to periplasm, no gene assigned.
- ATP [cytosol] + Fe3+ [periplasm] + Water [cytosol] → ADP [cytosol] + Fe3+ [cytosol] + proton [cytosol] + hydrogenphosphate [cytosol]. iron (III) transport via ABC system, periplasmatic (EC 3.6.3.30), no gene assigned.
- Fe3+ [periplasm] → Fe3+ [cytosol]. iron III transport, periplasmatic, no gene assigned.
- Ferrichrome [extracellular space] ⇌ Ferrichrome [periplasm]. Ferrichrome diffusion extracellular to periplasm, no gene assigned.
- ATP [cytosol] + Ferrichrome [periplasm] + Water [cytosol] → ADP [cytosol] + Ferrichrome [cytosol] + proton [cytosol] + hydrogenphosphate [cytosol]. Ferrichrome transport via ABC module, periplasmatic (EC 3.6.3.34), no gene assigned.
- Folate [cytosol] → Folate [periplasm]. Folate secretion, periplasmatic, no gene assigned.
- Folate [extracellular space] ⇌ Folate [periplasm]. Folate diffusion extracellular to periplasm, no gene assigned.
- Formate [extracellular space] ⇌ Formate [periplasm]. Formate diffusion extracellular to periplasm, no gene assigned.
- Formate [periplasm] + proton [periplasm] ⇌ Formate [cytosol] + proton [cytosol]. formate transport in via proton symport, periplasmatic, no gene assigned.
- D-Fructuronate [extracellular space] ⇌ D-Fructuronate [periplasm]. D-Fructuronate diffusion extracellular to periplasm, no gene assigned.
- D-Fructuronate [periplasm] + proton [periplasm] ⇌ D-Fructuronate [cytosol] + proton [cytosol]. D-fructuronate transport via proton symport, reversible, periplasmatic, no gene assigned.
- D-Fructose [extracellular space] ⇌ D-Fructose [periplasm]. D-Fructose diffusion extracellular to periplasm, no gene assigned.
- D-Fructose [periplasm] + Phosphoenolpyruvate [cytosol] → D-Fructose 1-phosphate [cytosol] + Pyruvate [cytosol]. D-fructose transport via PEP:Pyr PTS, periplasmatic, no gene assigned.
- L-Fucose 1-phosphate [extracellular space] ⇌ L-Fucose 1-phosphate [periplasm]. L-Fucose 1-phosphate diffusion extracellular to periplasm, no gene assigned.
- L-Fucose 1-phosphate [periplasm] + 2 hydrogenphosphate [cytosol] ⇌ L-Fucose 1-phosphate [cytosol] + 2 hydrogenphosphate [periplasm]. Fucose 1-phosphate transport via phosphate antiport, periplasmatic, no gene assigned.
- Fumarate [extracellular space] ⇌ Fumarate [periplasm]. Fumarate diffusion extracellular to periplasm, no gene assigned.
- Fumarate [periplasm] + 2 proton [periplasm] → Fumarate [cytosol] + 2 proton [cytosol]. Fumarate transport via proton symport (2 H), periplasmatic, no gene assigned.
- Fumarate [cytosol] ⇌ Fumarate [periplasm]. Fumarate transport via diffusion, periplasmatic, no gene assigned.
- Fumarate [periplasm] + proton [periplasm] → Fumarate [cytosol] + proton [cytosol]. fumarate irreversible transport via symport, periplasmatic, no gene assigned.
- fluvstatin-glucuronide [extracellular space] ⇌ fluvstatin-glucuronide [periplasm]. fluvstatin-glucuronide diffusion extracellular to periplasm, no gene assigned.
- fluvstatin-glucuronide [periplasm] + proton [periplasm] → fluvstatin-glucuronide [cytosol] + proton [cytosol]. Glucuronate transport in via proton symport fluvstatin-glucuronide, periplasmatic, no gene assigned.
- des-isopropyl-dihydro-fluvastatin-tetranor-glucuronide [extracellular space] ⇌ des-isopropyl-dihydro-fluvastatin-tetranor-glucuronide [periplasm]. des-isopropyl-dihydro-fluvastatin-tetranor-glucuronide diffusion extracellular to periplasm, no gene assigned.
- des-isopropyl-dihydro-fluvastatin-tetranor-glucuronide [periplasm] + proton [periplasm] → des-isopropyl-dihydro-fluvastatin-tetranor-glucuronide [cytosol] + proton [cytosol]. Glucuronate transport in via proton symport des-isopropyl-dihydro-fluvastatin-tetranor-glucuronide, periplasmatic, no gene assigned.
- des-isopropyl-dihydro-fluvastatin-tetranor [cytosol] → des-isopropyl-dihydro-fluvastatin-tetranor [periplasm]. beta-glucuronidase reaction product export des-isopropyl-dihydro-fluvastatin-tetranor, periplasmatic, no gene assigned.
- des-isopropyl-dihydro-fluvastatin-tetranor [extracellular space] ⇌ des-isopropyl-dihydro-fluvastatin-tetranor [periplasm]. des-isopropyl-dihydro-fluvastatin-tetranor diffusion extracellular to periplasm, no gene assigned.
- fluvastatin [cytosol] → fluvastatin [periplasm]. beta-glucuronidase reaction product export fluvastatin, periplasmatic, no gene assigned.
- fluvastatin [extracellular space] ⇌ fluvastatin [periplasm]. fluvastatin diffusion extracellular to periplasm, no gene assigned.
- D-Glucose 6-phosphate [extracellular space] ⇌ D-Glucose 6-phosphate [periplasm]. D-Glucose 6-phosphate diffusion extracellular to periplasm, no gene assigned.
- D-Glucose 6-phosphate [periplasm] + 2 hydrogenphosphate [cytosol] → D-Glucose 6-phosphate [cytosol] + 2 hydrogenphosphate [periplasm]. Glucose-6-phosphate transport via phosphate antiport, periplasmatic, no gene assigned.
- D-Galactonate [extracellular space] ⇌ D-Galactonate [periplasm]. D-Galactonate diffusion extracellular to periplasm, no gene assigned.
- D-Galactonate [periplasm] + proton [periplasm] ⇌ D-Galactonate [cytosol] + proton [cytosol]. D-galactonate transport via proton symport, reversible, periplasmatic, no gene assigned.
- D-Galactarate [extracellular space] ⇌ D-Galactarate [periplasm]. D-Galactarate diffusion extracellular to periplasm, no gene assigned.
- D-Galactarate [periplasm] + proton [periplasm] ⇌ D-Galactarate [cytosol] + proton [cytosol]. galactarate transport in via proton symport, periplasmatic, no gene assigned.
- galactitol [extracellular space] ⇌ galactitol [periplasm]. galactitol diffusion extracellular to periplasm, no gene assigned.
- galactitol [periplasm] + Phosphoenolpyruvate [cytosol] → Galactitol 1-phosphate [cytosol] + Pyruvate [cytosol]. Galactitol transport via PEP:Pyr PTS, periplasmatic, no gene assigned.
- D-Galacturonate [cytosol] + proton [cytosol] ⇌ D-Galacturonate [periplasm] + proton [periplasm]. galacturonate transport in via proton symport, periplasmatic, no gene assigned.
- D-Galacturonate [extracellular space] ⇌ D-Galacturonate [periplasm]. D-Galacturonate diffusion extracellular to periplasm, no gene assigned.
- D-Galactose [extracellular space] ⇌ D-Galactose [periplasm]. D-Galactose diffusion extracellular to periplasm, no gene assigned.
- ATP [cytosol] + D-Galactose [periplasm] + Water [cytosol] → ADP [cytosol] + D-Galactose [cytosol] + proton [cytosol] + hydrogenphosphate [cytosol]. D-galactose transport via ABC system, periplasmatic (EC 3.6.3.17), no gene assigned.
- D-Galactose [periplasm] ⇌ D-Galactose [cytosol]. Galactose Transport (Uniport), periplasmatic, no gene assigned.
- D-Galactose [periplasm] + 2 proton [periplasm] → D-Galactose [cytosol] + 2 proton [cytosol]. D-Galactose Transport via Proton Symport, periplasmatic, no gene assigned.
- D-Glucosamine [extracellular space] ⇌ D-Glucosamine [periplasm]. D-Glucosamine diffusion extracellular to periplasm, no gene assigned.
- D-Glucosamine [periplasm] + Phosphoenolpyruvate [cytosol] → D-Glucosamine 6-phosphate [cytosol] + Pyruvate [cytosol]. D-glucosamine transport via PEP:Pyr PTS, periplasmatic, no gene assigned.
- gamma-butyrobetaine [cytosol] → gamma-butyrobetaine [periplasm]. gamma-butyrobetaine transport, periplasmatic, no gene assigned.
- glycocholate [extracellular space] ⇌ glycocholate [periplasm]. Glycocholate diffusion extracellular to periplasm, no gene assigned.
- glucuronide-conjugate of 3-methoxy-acetaminophen [extracellular space] ⇌ glucuronide-conjugate of 3-methoxy-acetaminophen [periplasm]. glucuronide-conjugate of 3-methoxy-acetaminophen diffusion extracellular to periplasm, no gene assigned.
- glucuronide-conjugate of 3-methoxy-acetaminophen [periplasm] + proton [periplasm] → glucuronide-conjugate of 3-methoxy-acetaminophen [cytosol] + proton [cytosol]. Glucuronate transport in via proton symport glucuronide-conjugate of 3-methoxy-acetaminophen, periplasmatic, no gene assigned.
- D-gluconate [extracellular space] ⇌ D-gluconate [periplasm]. D-gluconate diffusion extracellular to periplasm, no gene assigned.
- D-gluconate [periplasm] + proton [periplasm] ⇌ D-gluconate [cytosol] + proton [cytosol]. D-gluconate transport via proton symport, reversible, periplasmatic, no gene assigned.
- D-glucarate(2-) [extracellular space] ⇌ D-glucarate(2-) [periplasm]. D-glucarate(2-) diffusion extracellular to periplasm, no gene assigned.
- D-glucarate(2-) [periplasm] + proton [periplasm] ⇌ D-glucarate(2-) [cytosol] + proton [cytosol]. glucarate transport in via proton symport, periplasmatic, no gene assigned.
- D-glucuronate [extracellular space] ⇌ D-glucuronate [periplasm]. D-glucuronate diffusion extracellular to periplasm, no gene assigned.
- D-glucuronate [periplasm] + proton [periplasm] ⇌ D-glucuronate [cytosol] + proton [cytosol]. glucuronate transport in via proton symport, periplasmatic, no gene assigned.
- D-glucose [extracellular space] ⇌ D-glucose [periplasm]. D-glucose diffusion extracellular to periplasm, no gene assigned.
- ATP [cytosol] + D-glucose [periplasm] + Water [cytosol] → ADP [cytosol] + D-glucose [cytosol] + proton [cytosol] + hydrogenphosphate [cytosol]. D-glucose transport via ABC system, periplasmatic (EC 3.6.3.17), no gene assigned.
- D-glucose [periplasm] + Phosphoenolpyruvate [cytosol] → D-Glucose 6-phosphate [cytosol] + Pyruvate [cytosol]. D-glucose transport via PEP:Pyr PTS, periplasmatic, no gene assigned.
- L-glutamine [extracellular space] ⇌ L-glutamine [periplasm]. L-glutamine diffusion extracellular to periplasm, no gene assigned.
- ATP [cytosol] + L-glutamine [periplasm] + Water [cytosol] → ADP [cytosol] + L-glutamine [cytosol] + proton [cytosol] + hydrogenphosphate [cytosol]. L-glutamine transport via ABC system, periplasmatic (EC 3.6.3.21), no gene assigned.
- L-glutamine [periplasm] + proton [periplasm] ⇌ L-glutamine [cytosol] + proton [cytosol]. L-glutamine reversible transport via proton symport, periplasmatic, no gene assigned.
- Galantamine Glucuronide [extracellular space] ⇌ Galantamine Glucuronide [periplasm]. Galantamine Glucuronide diffusion extracellular to periplasm, no gene assigned.
- Galantamine Glucuronide [periplasm] + proton [periplasm] → Galantamine Glucuronide [cytosol] + proton [cytosol]. Glucuronate transport in via proton symport Galantamine Glucuronide, periplasmatic, no gene assigned.
- Galantamine [cytosol] → Galantamine [periplasm]. beta-glucuronidase reaction product export Galantamine, periplasmatic, no gene assigned.
- Galantamine [extracellular space] ⇌ Galantamine [periplasm]. Galantamine diffusion extracellular to periplasm, no gene assigned.
- L-glutamate [extracellular space] ⇌ L-glutamate [periplasm]. L-glutamate diffusion extracellular to periplasm, no gene assigned.
- ATP [cytosol] + L-glutamate [periplasm] + Water [cytosol] → ADP [cytosol] + L-glutamate [cytosol] + proton [cytosol] + hydrogenphosphate [cytosol]. L-glutamate transport via ABC system, periplasmatic (EC 3.6.3.21), no gene assigned.
- L-glutamate [periplasm] + proton [periplasm] → L-glutamate [cytosol] + proton [cytosol]. L-glutamate transport in via proton symport, periplasmatic, no gene assigned.
- L-glutamate [periplasm] + Sodium [periplasm] → L-glutamate [cytosol] + Sodium [cytosol]. Major Facilitator (Mfs) Tcdb:2.A.18.6.3, periplasmatic, no gene assigned.
- Glycyl-L-asparagine [extracellular space] ⇌ Glycyl-L-asparagine [periplasm]. Glycyl-L-asparagine diffusion extracellular to periplasm, no gene assigned.